1316409.3 (emmamglass/Bacterial_Pathogens_GENRE_Database): Pyrimidine metabolism
Organism: Streptococcus sp. HSISB1
66 reactions and 75 genes.
The model file names no subsystems; reactions are grouped by the subsystem or pathway that their identifiers have in BiGG, VMH, KEGG or MetaCyc, so a group may be only a fragment of its pathway.
The model names genes by KEGG entries, such as sga:GALLO_0076. These are probably homologs, not this organism's own genes.

reaction | equation | compartment | EC | gene rule | PMID
UTP:RNA uridylyltransferase | PPi -> UTP | cytosol | 2.7.7.48, 2.7.7.52, 2.7.7.6 | sga:GALLO_0076 or sgg:SGGBAA2069_c04250 or sif:Sinf_0095 or coo:CCU_27490 or sga:GALLO_0085 or sif:Sinf_0094 or sif:Sinf_0280 | -
UTP:cytidine 5'-phosphotransferase | UTP + Cytidine <-> UDP + CMP + H+ | cytosol | 2.7.1.48 | slu:KE3_0662 | -
UTP:uridine 5'-phosphotransferase | UTP + Uridine <-> UDP + H+ + UMP | cytosol | 2.7.1.48 | slu:KE3_0662 | -
ITP:uridine 5'-phosphotransferase | ITP + Uridine <-> IDP + UMP + H+ | cytosol | 2.7.1.48 | slu:KE3_0662 | -
ITP:cytidine 5'-phosphotransferase | ITP + Cytidine <-> CMP + H+ + IDP | cytosol | 2.7.1.48 | slu:KE3_0662 | -
dUTP:uridine 5'-phosphotransferase | dUTP + Uridine <-> dUDP + H+ + UMP | cytosol | 2.7.1.48 | slu:KE3_0662 | -
dGTP:uridine 5'-phosphotransferase | dGTP + Uridine <-> dGDP + H+ + UMP | cytosol | 2.7.1.48 | slu:KE3_0662 | -
GTP:uridine 5'-phosphotransferase | GTP + Uridine <-> GDP + H+ + UMP | cytosol | 2.7.1.48 | slu:KE3_0662 | -
dCTP:uridine 5'-phosphotransferase | Uridine + dCTP <-> H+ + UMP + dCDP | cytosol | 2.7.1.48 | slu:KE3_0662 | -
dTTP:uridine 5'-phosphotransferase | Uridine + TTP <-> H+ + UMP + dTDP | cytosol | 2.7.1.48 | slu:KE3_0662 | -
ATP:uridine 5'-phosphotransferase | ATP + Uridine <-> ADP + H+ + UMP | cytosol | 2.7.1.48 | slu:KE3_0662 | -
dATP:uridine 5'-phosphotransferase | dATP + Uridine <-> H+ + UMP + dADP | cytosol | 2.7.1.48 | slu:KE3_0662 | -
Rxnqt-4150 | H2O + UMP -> Phosphate + Uridine | cytosol | 3.1.3.5 | paea:R70723_06215 or sif:Sinf_1015 or bih:BIP78_1623 or hda:BB347_09580 or cprv:CYPRO_1799 or tco:Theco_1499 or llm:llmg_0192 | -
Uridine:Phosphate Alpha-D-Ribosyltransferase | Phosphate + Uridine <-> Uracil + Ribose 1-phosphate | cytosol | 2.4.2.2, 2.4.2.3 | glo:Glov_2578 | -
deoxyuridine:orthophosphate 2-deoxy-D-ribosyltransferase | Deoxyuridine + Phosphate <-> Uracil + deoxyribose-1-phosphate | cytosol | 2.4.2.1, 2.4.2.23, 2.4.2.3 | glo:Glov_2578 or ols:Olsu_1422 or sif:Sinf_0708 or slu:KE3_0768 or sga:GALLO_0941 | -
UMP diphosphorylase | Uracil + PRPP -> PPi + H+ + UMP | cytosol | 2.4.2.9 | pmai:CF386_01230 or slu:KE3_1628 or sga:GALLO_1337 | -
Ump Kinase | ATP + H+ + UMP <-> ADP + UDP | cytosol | 2.7.4.14, 2.7.4.22, 2.7.4.4 | slu:KE3_1556 or sif:Sinf_1179 | -
Cytidine Deaminase | H2O + H+ + Cytidine <-> NH3 + Uridine | cytosol | 3.5.4.5 | sst:SSUST3_1248 or sagp:V193_04415 | -
dATP:cytidine 5'-phosphotransferase | dATP + Cytidine <-> dADP + CMP + H+ | cytosol | 2.7.1.48 | slu:KE3_0662 | -
dTTP:cytidine 5'-phosphotransferase | TTP + Cytidine <-> dTDP + CMP + H+ | cytosol | 2.7.1.48 | slu:KE3_0662 | -
Thymidylate Kinase | ATP + H+ + dTMP <-> ADP + dTDP | cytosol | 2.7.4.12, 2.7.4.13, 2.7.4.9 | sif:Sinf_1483 | -
Dtdp Phosphotransferase | ATP + dTDP <-> ADP + TTP | cytosol | 2.7.4.6 | slu:KE3_1328 | -
dCTP:cytidine 5'-phosphotransferase | Cytidine + dCTP <-> CMP + dCDP + H+ | cytosol | 2.7.1.48 | slu:KE3_0662 | -
2'-Deoxycytidine diphosphate:oxidized-thioredoxin 2'-oxidoreductase | CDP + trdrd <-> H2O + dCDP + trdox | cytosol | 1.17.4.1 | sif:Sinf_0578 or slu:KE3_0650 or amt:Amet_4520 or jpo:G7058_09485 | -
Dcdp Phosphotransferase | ATP + dCDP <-> ADP + dCTP | cytosol | 2.7.4.6 | slu:KE3_1328 | -
Cytidylate Kinase | ATP + H+ + dCMP <-> ADP + dCDP | cytosol | 2.7.4.14, 2.7.4.25 | sif:Sinf_1179 | -
Thioredoxin Reductase (Nadph) | trdox + NADPH + H+ <-> trdrd + NADP | cytosol | 1.6.4.5, 1.8.1.9 | sphz:E3D81_00260 or thac:CSC3H3_18215 or aph:APH_0734 or slu:KE3_0461 or mhad:B586_16720 | -
2'-Deoxyuridine 5'-diphosphate:oxidized-thioredoxin | UDP + trdrd <-> H2O + dUDP + trdox | cytosol | 1.17.4.1 | sif:Sinf_0578 or slu:KE3_0650 or amt:Amet_4520 or jpo:G7058_09485 | -
dUTP:cytidine 5'-phosphotransferase | dUTP + Cytidine <-> CMP + H+ + dUDP | cytosol | 2.7.1.48 | slu:KE3_0662 | -
ATP:dUMP phosphotransferase | ATP + H+ + dUMP <-> ADP + dUDP | cytosol | 2.7.4.4, 2.7.4.9 | sif:Sinf_1483 | -
Dudp Phosphotransferase | ATP + dUDP <-> ADP + dUTP | cytosol | 2.7.4.6 | slu:KE3_1328 | -
Dutp Pyrophosphatase | H2O + dUTP -> PPi + 2 H+ + dUMP | cytosol | 3.6.1.19, 3.6.1.23 | slu:KE3_1662 or sif:Sinf_1832 or ntr:B0W44_04475 | -
5'-Nucleotidase (Dump) | dUMP + H2O -> Phosphate + Deoxyuridine | cytosol | 3.1.3.5 | paea:R70723_06215 or sif:Sinf_1015 or bih:BIP78_1623 or hda:BB347_09580 or cprv:CYPRO_1799 or tco:Theco_1499 or llm:llmg_0192 | -
Deoxycytidine aminohydrolase | H2O + H+ + Deoxycytidine <-> NH3 + Deoxyuridine | cytosol | 3.5.4.14, 3.5.4.5 | sst:SSUST3_1248 or sagp:V193_04415 | -
ATP:deoxyuridine 5'-phosphotransferase | ATP + Deoxyuridine <-> ADP + H+ + dUMP | cytosol | 2.7.1.21 | slu:KE3_0900 | -
Dcmp Aminohydrolase | H2O + H+ + dCMP <-> NH3 + dUMP | cytosol | 3.5.4.12 | sif:Sinf_1625 | -
5,10-Methylenetetrahydrofolate:dUMP C-methyltransferase | 5-10-Methylenetetrahydrofolate + dUMP -> dTMP + Dihydrofolate | cytosol | 2.1.1.45 | sif:Sinf_1089 | -
5'-nucleotidase (dTMP) | dTMP + H2O -> Thymidine + Phosphate | cytosol | 3.1.3.35, 3.1.3.5 | paea:R70723_06215 or sif:Sinf_1015 or bih:BIP78_1623 or hda:BB347_09580 or cprv:CYPRO_1799 or tco:Theco_1499 or llm:llmg_0192 | -
ATP:thymidine 5'-phosphotransferase | Thymidine + ATP <-> dTMP + ADP + H+ | cytosol | 2.7.1.21 | slu:KE3_0900 | -
dGTP:cytidine 5'-phosphotransferase | dGTP + Cytidine <-> CMP + H+ + dGDP | cytosol | 2.7.1.48 | slu:KE3_0662 | -
CTP synthase | H2O + ATP + L-Glutamine + UTP -> ADP + Phosphate + L-Glutamate + CTP + 2 H+ | cytosol | 6.3.4.2 | sif:Sinf_0281 | -
ATP:CDP phosphotransferase | ATP + CDP <-> ADP + CTP | cytosol | 2.7.4.6 | slu:KE3_1328 | -
Utp:Ammonia Ligase (Adp-Forming) | ATP + NH3 + UTP -> ADP + Phosphate + CTP + 2 H+ | cytosol | 6.3.4.2 | sif:Sinf_0281 | -
ATP:UDP phosphotransferase | ATP + UDP <-> ADP + UTP | cytosol | 2.7.4.6 | slu:KE3_1328 | -
Ctp:Rna Cytidylyltransferase (Dna-Directed) | PPi -> CTP | cytosol | 2.7.7.48, 2.7.7.6 | sga:GALLO_0076 or sgg:SGGBAA2069_c04250 or sif:Sinf_0095 or coo:CCU_27490 or sga:GALLO_0085 or sif:Sinf_0094 or sif:Sinf_0280 | -
Deoxycytidine Triphosphate:Dna Deoxynucleotidyltransferase (Dna-Directed) | PPi -> dCTP | cytosol | 2.7.7.7 | lmay:DPV73_05570 or smiz:4412673_02076 or slu:KE3_0002 or cau:Caur_1621 or sgg:SGGBAA2069_c19210 or sif:Sinf_1482 or sif:Sinf_0753 or slu:KE3_1916 or slu:KE3_0163 or sif:Sinf_1851 or sgg:SGGBAA2069_c06130 or slu:KE3_0669 or kbs:EPA93_43445 or strn:SNAG_0859 | -
Deoxythymidine Triphosphate:Dna Deoxynucleotidyltransferase (Dna-Directed) | PPi -> TTP | cytosol | 2.7.7.7 | lmay:DPV73_05570 or smiz:4412673_02076 or slu:KE3_0002 or cau:Caur_1621 or sgg:SGGBAA2069_c19210 or sif:Sinf_1482 or sif:Sinf_0753 or slu:KE3_1916 or slu:KE3_0163 or sif:Sinf_1851 or sgg:SGGBAA2069_c06130 or slu:KE3_0669 or kbs:EPA93_43445 or strn:SNAG_0859 | -
ODCase | Orotidylic acid + H+ -> CO2 + UMP | cytosol | 4.1.1.23 | llk:LLKF_0102 or sga:GALLO_0968 | -
5'-Nucleotidase (Dcmp) | dCMP + H2O -> Deoxycytidine + Phosphate | cytosol | 3.1.3.-, 3.1.3.5 | paea:R70723_06215 or sif:Sinf_1015 or bih:BIP78_1623 or hda:BB347_09580 or cprv:CYPRO_1799 or tco:Theco_1499 or llm:llmg_0192 | -
Cytidine-5'-Monophosphate Phosphohydrolase | H2O + CMP -> Phosphate + Cytidine | cytosol | 3.1.3.5, 3.1.3.91 | paea:R70723_06215 or sif:Sinf_1015 or bih:BIP78_1623 or hda:BB347_09580 or cprv:CYPRO_1799 or tco:Theco_1499 or llm:llmg_0192 | -
ATP:cytidine 5'-phosphotransferase | ATP + Cytidine <-> ADP + CMP + H+ | cytosol | 2.7.1.-, 2.7.1.213, 2.7.1.48 | slu:KE3_0662 | -
GTP:cytidine 5'-phosphotransferase | GTP + Cytidine <-> GDP + CMP + H+ | cytosol | 2.7.1.-, 2.7.1.48 | slu:KE3_0662 | -
Polyribonucleotide:Phosphate Uridylyltransferase | Phosphate -> UDP | cytosol | 2.7.7.8 | slu:KE3_0172 or sdq:SDSE167_0266 or sif:Sinf_0224 | -
Polyribonucleotide:Phosphate Cytidylyltransferase | Phosphate -> CDP | cytosol | 2.7.7.8 | slu:KE3_0172 or sdq:SDSE167_0266 or sif:Sinf_0224 | -
Cytidylate Kinase | ATP + CMP + H+ <-> ADP + CDP | cytosol | 2.7.4.14, 2.7.4.25 | sif:Sinf_1179 | -
3-Hydroxypropionate:Nadp+ Oxidoreductase | Hydracrylic acid + NADP <-> 3-Oxopropanoate + NADPH + H+ | cytosol | 1.1.1.-, 1.1.1.298 | sif:Sinf_0828 | -
CARBPSYN-RXN | H2O + 2 ATP + L-Glutamine + H2CO3 -> 2 ADP + Phosphate + L-Glutamate + 2 H+ + Carbamoylphosphate | cytosol | 6.3.5.5 | haxi:HAALTHF_04080n or slu:KE3_1216 or slu:KE3_1215 | -
ASPCARBTRANS-RXN | L-Aspartate + Carbamoylphosphate -> Phosphate + H+ + N-Carbamoyl-L-aspartate | cytosol | 2.1.3.2 | slu:KE3_1217 | -
Dihydroorotase | N-Carbamoyl-L-aspartate + H+ <-> H2O + S-Dihydroorotate | cytosol | 3.5.2.3 | sga:GALLO_0974 | -
Dihydroorotate Dehydrogenase (Ambiguous) | S-Dihydroorotate + O2 -> Orotate + H2O2 | cytosol | 1.3.3.1, 1.3.98.1 | sif:Sinf_0520 | -
(S)-Dihydroorotate:Nad+ Oxidoreductase | NAD + S-Dihydroorotate <-> NADH + H+ + Orotate | cytosol | 1.3.1.14, 1.3.3.2 | sif:Sinf_0734 | -
OPRT | PPi + H+ + Orotidylic acid <-> PRPP + Orotate | cytosol | 2.4.2.10 | sif:Sinf_0736 | -
Atp:2'-Deoxy-5-Hydroxymethylcytidine-5'-Diphosphate Phosphotransferase | 2'-Deoxy-5-hydroxymethylcytidine-5'-diphosphate + ATP <-> 2'-Deoxy-5-hydroxymethylcytidine-5'-triphosphate + ADP | cytosol | 2.7.4.6 | slu:KE3_1328 | -
5-Methylcytosine aminohydrolase | 5-Methylcytosine + H2O + H+ <-> Thymine + NH3 | cytosol | 3.5.4.1 | sfa:Sfla_2548 | -
Cytosine aminohydrolase | Cytosine + H2O + H+ -> NH3 + Uracil | cytosol | 3.5.4.1 | sfa:Sfla_2548 | -
P1,P4-Bis(5'-Uridyl)-Tetraphosphate Uridylohydrolase | UppppU + H2O -> UTP + H+ + UMP | cytosol | 3.6.1.17 | abi:Aboo_0905 | -

Genes: sga:GALLO_0076, sgg:SGGBAA2069_c04250, sif:Sinf_0095, coo:CCU_27490, sga:GALLO_0085, sif:Sinf_0094, sif:Sinf_0280, sphz:E3D81_00260, thac:CSC3H3_18215, aph:APH_0734, slu:KE3_0461, mhad:B586_16720, lmay:DPV73_05570, smiz:4412673_02076, slu:KE3_0002, cau:Caur_1621, sgg:SGGBAA2069_c19210, sif:Sinf_1482, sif:Sinf_0753, slu:KE3_1916, slu:KE3_0163, sif:Sinf_1851, sgg:SGGBAA2069_c06130, slu:KE3_0669, kbs:EPA93_43445, strn:SNAG_0859, slu:KE3_0662, glo:Glov_2578, ols:Olsu_1422, sif:Sinf_0708, slu:KE3_0768, sga:GALLO_0941, sif:Sinf_0281, llk:LLKF_0102, sga:GALLO_0968, paea:R70723_06215, sif:Sinf_1015, bih:BIP78_1623, hda:BB347_09580, cprv:CYPRO_1799, tco:Theco_1499, llm:llmg_0192, slu:KE3_0172, sdq:SDSE167_0266, sif:Sinf_0224, sif:Sinf_1483, slu:KE3_1662, sif:Sinf_1832, ntr:B0W44_04475, sif:Sinf_0578, slu:KE3_0650, amt:Amet_4520, jpo:G7058_09485, sif:Sinf_0828, pmai:CF386_01230, slu:KE3_1628, sga:GALLO_1337, haxi:HAALTHF_04080n, slu:KE3_1216, slu:KE3_1215, sif:Sinf_0520, sga:GALLO_0974, sif:Sinf_0734, sif:Sinf_0736, slu:KE3_1328, sif:Sinf_1625, slu:KE3_1556, sif:Sinf_1179, sfa:Sfla_2548, sif:Sinf_1089, sst:SSUST3_1248, sagp:V193_04415, abi:Aboo_0905, slu:KE3_0900, slu:KE3_1217